Kineococcus radiotolerans SRS30216 SEED model (ModelSEED/ProjectNotebooks): Pyruvate Alanine Serine Interconversions
Organism: Kineococcus radiotolerans SRS30216 = ATCC BAA-149
3 reactions and 3 genes.

reaction | equation | compartment | EC | gene rule | PMID
rxn00165: L-serine ammonia-lyase | L-Serine => NH3 + Pyruvate | cytosol | 4.3.1.17 | peg.3676 | -
rxn00272: L-Alanine:glyoxylate aminotransferase | L-Alanine + Glyoxalate <=> Pyruvate + Glycine | cytosol | 2.6.1.44 | peg.772 | -
rxn00278: L-Alanine:NAD+ oxidoreductase (deaminating) | H2O + NAD + L-Alanine <=> NADH + NH3 + Pyruvate + H+ | cytosol | 1.4.1.1 | peg.3619 | -

Genes: peg.3676, peg.772, peg.3619